Thiamin Biosynthesis in Helicobacter pylori 26695
Subsystem of Published model iIT341, a genome-scale metabolic model of Helicobacter pylori 26695. It holds 1 reaction and 1 gene.
The model file names no subsystems; reactions are grouped by the subsystem or pathway that their identifiers have in BiGG, VMH, KEGG or MetaCyc, so a group may be only a fragment of its pathway.

1. thiazole synthesis from xylulose (THZSN)
   L-Cysteine + 1-deoxy-D-xylulose + L-Tyrosine => 4-Hydroxy-benzyl alcohol + 4-Methyl-5-(2-hydroxyethyl)-thiazole + CO2 + H2O + H+ + Ammonium + Pyruvate  (cytosol)
   Genes: HP0814